AGORA2 Acinetobacter calcoaceticus ANC 3680, a genome-scale metabolic model of Acinetobacter calcoaceticus ANC 3680: subsystems with one or two reactions

1. 10-deoxymethymycin,reduced ferredoxin:oxygen oxidoreductase (methymycin-forming)
   10-Deoxymethymycin + H+ + NADPH + O2 => H2O + Methymycin + NADP+  (cytosol)
   Genes: WP_005041533.1
2. 10-deoxymethymycin,reduced ferredoxin:oxygen oxidoreductase (neomethymycin-forming)
   10-Deoxymethymycin + H+ + NADPH + O2 => H2O + NADP+ + Neomethymycin  (cytosol)
   Genes: WP_005041533.1
Subsystem: Biosynthesis of 12-, 14- and 16-membered macrolides

1. Salicylate hydroxylase (EC 1.14.13.1)
   1-Hydroxy-2-naphthoate + 2 H+ + NADH + O2 => 1,2-Naphthalenediol + CO2 + H2O + NAD+  (cytosol)
   Genes: F937_RS09665 or F937_RS05205
2. salicylate,NADH:oxygen oxidoreductase (1-hydroxylating, decarboxylating), EC 1.14.13.1
   H+ + NADH + O2 + Salicylic acid, o-Hydroxybenzoic acid => Catechol + CO2 + H2O + NAD+  (cytosol)
   Genes: F937_RS09665 or F937_RS05205
Subsystem: Polycyclic aromatic hydrocarbon degradation

1. (3S)-3-Hydroxyacyl-CoA:NAD+ oxidoreductase
   (Hydroxymethylphenyl)succinyl-CoA + NAD+ <=> Benzoylsuccinyl-CoA + H+ + NADH  (cytosol)
   Genes: F937_RS00440 or F937_RS14875 or F937_RS09930 or F937_RS15395 or F937_RS02945
2. 4-Carboxymethyl-4-methylbut-2-en-1,4-olide methylmutase
   4-Methylmuconolactone <=> 3-Methylmuconolactone  (cytosol)
   Genes: WP_005037730.1
Subsystem: Toluene degradation

1. 3-Hydroxypropionyl-CoA hydro-lyase
   3-hydroxypropanoyl-CoA(4-) <=> H2O + acryloyl-CoA(4-)  (cytosol)
   Genes: (F937_RS01615 or F937_RS11635 or F937_RS03865 or F937_RS07630 or F937_RS14900 or F937_RS17300 or F937_RS02945 or DY143_RS00705 [WP_003655631.1]) or (WP_005036947.1 or F937_RS02035)
2. 3-Hydroxypropionyl-CoA Synthatase
   3-hydroxypropanoyl-CoA(4-) + ADP + phosphate <=> 3-hydroxypropionate + ATP + CoA  (cytosol)
   Genes: F937_RS13735 or F937_RS03860
Subsystem: Carbon fixation pathways in prokaryotes

1. UDP-apiose:apigenin 7-O-beta-D-glucoside 2-O-beta-D-apiofuranosyltransferase
   Apigenin 7-O-beta-D-glucoside + UDP-apiose <=> Apigenin 7-O-[beta-D-apiosyl-(1->2)-beta-D-glucoside] + H+ + UDP  (cytosol)
   Genes: F937_RS00135
Subsystem: Plant polysaccharide degradation

1. 5alpha-cholestan-3-one:NADP+ delta7-oxidoreductase
   5alpha-Cholestan-3-one + NADP+ <=> 4-Cholesten-3-one + H+ + NADPH  (cytosol)
   Genes: WP_005041877.1
2. 3alpha,7alpha,24-trihydroxy-5beta-cholestanoyl-CoA oxidoreductase (NAD)
   25(S)-trihydroxycoprostanoyl-CoA + NAD+ <=> 3a,7a-Dihydroxy-5b-24-oxocholestanoyl-CoA + H+ + NADH  (cytosol)
   Genes: F937_RS09930 or F937_RS00440 or F937_RS14875 or F937_RS15395 or F937_RS02945
Subsystem: Steroid metabolism

1. (3S)-citryl-CoA oxaloacetate-lyase (acetyl-CoA-forming)
   (3S)-Citryl-CoA <=> Acetyl-CoA + H+ + Oxaloacetate  (cytosol)
   Genes: WP_005038885.1 or F937_RS07715
Subsystem: C5-branched dibasic acid metabolism

1. Diphthine:ammonia ligase (ADP-forming)
   ATP + Ammonium + Peptide diphthine <=> ADP + H+ + Peptide diphthamide + phosphate  (cytosol)
   Genes: WP_005042685.1
Subsystem: Diphthamide synthesis

1. 7alpha,12alpha-dihydroxy-3-oxochol-4-enoate hydro-lyase
   7alpha,12alpha-Dihydroxy-3-oxochol-4-enoate <=> H2O + 12alpha-Hydroxy-3-oxochola-4,6-dienoate  (cytosol)
   Genes: eno [WP_004643039.1]
2. rxn03289
   3alpha,7alpha,12alpha,24-Tetrahydroxy-5beta-cholestanoyl-CoA + NAD+ <=> 3alpha,7alpha,12alpha-trihydroxy-24-oxo-5beta-cholestan-26-oyl-CoA(4-) + H+ + NADH  (cytosol)
   Genes: F937_RS02945 or F937_RS15395 or F937_RS09930 or F937_RS00440 or F937_RS14875
Subsystem: Bile acid metabolism

1. Diphosphomevalonate Decarboxylase, Cytosol
   (R)-5-Diphosphomevalonate + ATP => ADP + CO2 + Isopentenyl diphosphate + phosphate  (cytosol)
   Genes: WP_003650543.1
2. (2E,6E)-farnesyl-diphosphate diphosphate-lyase(alpha-farnesene-forming)
   Farnesyl diphosphate <=> alpha-Farnesene + Diphosphate  (cytosol)
   Genes: F937_RS13265 or WP_004642724.1
Subsystem: Squalene and cholesterol synthesis

1. (Gibberellin-9),2-oxoglutarate:oxygen oxidoreductase (3beta-hydroxylating)
   2-Oxoglutarate + Gibberellin A9 + O2 <=> CO2 + Gibberellin A4 + Succinate  (cytosol)
   Genes: F937_RS09610 or WP_005041316.1
2. (Gibberellin-20),2-oxoglutarate:oxygen oxidoreductase (3beta-hydroxylating)
   2-Oxoglutarate + Gibberellin 20 + O2 => CO2 + Gibberellin 1 + Succinate  (cytosol)
   Genes: F937_RS09610 or WP_005041316.1
Subsystem: Diterpenoid biosynthesis

1. glutamyl-tRNA reductase, EC 1.2.1.70
   L-Glutamyl-tRNA(Glu) + H+ + NADPH => L-Glutamate 1-semialdehyde + NADP+ + tRNA (Glu)  (cytosol)
   Genes: WP_005042698.1 or F937_RS18205
2. Glutamyl-tRNA synthetase, EC 6.1.1.17
   ATP + L-glutamate + tRNA (Glu) => AMP + L-Glutamyl-tRNA(Glu) + Diphosphate  (cytosol)
   Genes: F937_RS06010
Subsystem: tRNA Charging

1. geranial:NAD+ oxidoreductase
   H2O + NAD+ + trans-Citral <=> Geranic acid + 2 H+ + NADH  (cytosol)
   Genes: F937_RS02320 or asd [WP_004641000.1]
2. 3-hydroxy-5-methylhex-4-enoyl-CoA:NAD+ oxidoreductase
   3-Hydroxy-5-methylhex-4-enoyl-CoA + NAD+ <=> 5-Methyl-3-oxo-4-hexenoyl-CoA + H+ + NADH  (cytosol)
   Genes: F937_RS15395 or F937_RS02945 or F937_RS00440 or F937_RS14875 or F937_RS09930
Subsystem: Geraniol degradation

1. Glutathione Peroxidase, EC 1.11.1.9
   5(S)-HPETE(1-) + 2 Reduced glutathione => 5(S)-HETE + Oxidized glutathione + H2O  (cytosol)
   Genes: F937_RS14275 or WP_005037441.1 or F937_RS03610 or DY143_RS05870 [WP_003651303.1]
Subsystem: Arachidonic acid metabolism

1. isochorismatase, EC 3.3.2.1
   H2O + Isochorismate => 2,3-Dihydro-2,3-dihydroxybenzoate + Pyruvate  (cytosol)
   Genes: F937_RS10780 or F937_RS05445 or WP_005040771.1
Subsystem: Biosynthesis of siderophore group nonribosomal peptides

1. Indole-3-pyruvate decarboxylase, EC 4.1.1.43, 4.1.1.74
   H+ + Indolepyruvate <=> CO2 + indol-3-ylacetaldehyde  (cytosol)
   Genes: F937_RS08105
Subsystem: Transport, extracellular

1. [Protein]-L-serine epimerase
   Protein serine <=> [Protein]-D-serine  (cytosol)
   Genes: murI [WP_004640924.1] or WP_005037897.1 or F937_RS02575 or F937_RS04955
2. ATP:protein-L-histidine N(pi)-phosphotransferase
   ATP + Protein histidine => ADP + H+ + Protein N-pros-phosphohistidine  (cytosol)
   Genes: WP_003654854.1 or F937_RS02040
Subsystem: Histone phosphorylation

1. cis-2-Methyl-5-isopropylhexa-2,5-dienal dehydrogenase
   cis-2-Methyl-5-isopropylhexa-2,5-dienal + H2O + NAD+ <=> cis-2-Methyl-5-isopropylhexa-2,5-dienoic acid + 2 H+ + NADH  (cytosol)
   Genes: asd [WP_004641000.1] or F937_RS02320
2. trans-2-Methyl-5-isopropylhexa-2,5-dienal dehydrogenase
   H2O + NAD+ + trans-2-Methyl-5-isopropylhexa-2,5-dienal <=> 2 H+ + NADH + trans-2-Methyl-5-isopropylhexa-2,5-dienoic acid  (cytosol)
   Genes: F937_RS02320 or asd [WP_004641000.1]
Subsystem: Limonene and pinene degradation

1. N-Methylputrescine:Oxygen Oxidoreductase (Deaminating), EC 1.4.3.6
   N-methylputrescinium(2+) + O2 => 1-methylpyrrolinium + Hydrogen peroxide + Ammonium  (cytosol)
   Genes: DY143_RS17725 [WP_044425777.1]
Subsystem: Alkaloid synthesis

1. Ornithine racemase
   Ornithine <=> D-ornithinium(1+)  (cytosol)
   Genes: F937_RS00440 or F937_RS02945
Subsystem: D-Arginine and D-ornithine metabolism

1. (Z)-phenylacetaldehyde-oxime hydro-lyase
   (Z)-Phenylacetaldehyde oxime <=> Benzyl cyanide + H2O  (cytosol)
   Genes: F937_RS03910 or WP_035364224.1 or WP_005037546.1 or F937_RS09790
Subsystem: Cyanoamino acid metabolism

1. (R)-Pantetheine Amidohydrolase, EC 3.5.1.92
   H2O + pantetheine => cysteaminium + (R)-Pantothenate  (cytosol)
   Genes: WP_005038396.1 or F937_RS06400
Subsystem: CoA catabolism

1. Inorganic Diphosphatase, EC 3.6.1.1
   H2O + Diphosphate => H+ + 2 phosphate  (cytosol)
   Genes: F937_RS03395
Subsystem: Oxidative phosphorylation

1. Se-Adenosylselenohomocysteine Hydrolase, EC 3.3.1.1
   H2O + Se-Adenosylselenohomocysteine => Adenosine + Selenohomocysteine  (cytosol)
   Genes: F937_RS10780 or F937_RS05445 or WP_005040771.1
2. Selenophosphate Synthase, EC 2.7.9.3
   ATP + H2O + Selenide => AMP + phosphate + Selenophosphate  (cytosol)
   Genes: WP_035364028.1
Subsystem: Selenoamino acid metabolism

1. L-arginine:taurine amidinotransferase
   L-arginine + Taurine <=> Ornithine + Taurocyamine  (cytosol)
   Genes: WP_005039847.1 or F937_RS10435
Subsystem: Taurine and hypotaurine metabolism